Glycine, serine, alanine, and threonine metabolism in Klebsiella pneumoniae VAKPC270
Subsystem of AGORA2 Klebsiella pneumoniae VAKPC270, a genome-scale metabolic model of Klebsiella pneumoniae VAKPC270, version 2.01. It holds 29 reactions and 59 genes.
Reactions are grouped by the subsystem they have in other AGORA2 strains.

- ammonioacetone + H2O + O2 → Hydrogen peroxide + methylglyoxal + Ammonium in the cytoplasm. Aminoacetone:Oxygen Oxidoreductase (Deaminating) (Flavin-Containing) (EC 1.4.3.21, 1.4.3.4, 1.4.3.6), encoded by HK42_RS15875. Rhea 28189; KEGG R02529; MetaNetX MNXR95149.
- L-aspartate + ATP → 4-Phospho-L-aspartate + ADP in the cytoplasm. aspartate kinase, irreversible, encoded by 1284829.3.1706.peg or 1284829.3.2444.peg or 1284829.3.3468.peg.
- L-Aspartate 4-semialdehyde + NADP+ + phosphate ⇌ 4-Phospho-L-aspartate + H+ + NADPH in the cytoplasm. aspartate-semialdehyde dehydrogenase (EC 1.2.1.11), encoded by 1284829.3.1049_2.peg or 1284829.3.1573_2.peg or 1284829.3.4310_2.peg. MetaNetX MNXR832.
- Choline sulfate + H2O → Choline + H+ + sulfate in the cytoplasm. Choline sulfate sulfohydrolase (EC 3.1.6.6), encoded by HK42_RS01220. MetaNetX MNXR1156.
- Choline + NAD+ → betaine aldehyde + H+ + NADH in the cytoplasm. choline dehydrogenase (EC 1.1.1.-, 1.1.1.1), encoded by HK42_RS24540 or WP_004150827.1 or HK42_RS16540 or WP_002904422.1 or HK42_RS0127275 or WP_004151427.1 or HK42_RS10250 or WP_004151164.1 or HK42_RS07770 or WP_002901258.1 or HK42_RS19920 or HK42_RS17350 or WP_002901714.1 or WP_002886990.1 or WP_004151585.1 or HK42_RS02930. Rhea 33054; KEGG R08557; MetaNetX MNXR96697.
- betaine aldehyde + H2O + NAD+ → glycine betaine + 2 H+ + NADH in the cytoplasm. betaine-aldehyde dehydrogenase (EC 1.2.1.8), encoded by HK42_RS24545. Rhea 15308; KEGG R02565; MetaNetX MNXR96237.
- betaine aldehyde + H2O + NADP+ → glycine betaine + 2 H+ + NADPH in the cytoplasm. betaine-aldehyde dehydrogenase (EC 1.2.1.8), encoded by HK42_RS24545. Rhea 30070; KEGG R02566; MetaNetX MNXR96238.
- creatine + H2O ⇌ Sarcosine + Urea in the cytoplasm. Creatine amidinohydrolase, encoded by HK42_RS19570.
- L-homoserine + NAD+ ⇌ L-Aspartate 4-semialdehyde + H+ + NADH in the cytoplasm. homoserine dehydrogenase (NADH) (EC 1.1.1.3), encoded by 1284829.3.2444_1.peg or 1284829.3.3468_1.peg. MetaNetX MNXR3044.
- L-homoserine + NADP+ ⇌ L-Aspartate 4-semialdehyde + H+ + NADPH in the cytoplasm. homoserine dehydrogenase (NADPH) (EC 1.1.1.3), encoded by 1284829.3.2444.peg or 1284829.3.3468.peg. MetaNetX MNXR3045.
- ATP + L-homoserine → ADP + H+ + O-phosphonato-L-homoserine(2-) in the cytoplasm. homoserine kinase (EC 2.7.1.39), encoded by 1284829.3.3467_6.peg. Rhea 13988; KEGG R01771; MetaNetX MNXR100737.
- H2O + O-phosphonato-L-homoserine(2-) → phosphate + L-threonine in the cytoplasm. Threonine Synthase (EC 4.2.3.1), encoded by 1284829.3.3466.peg. KEGG R01466; MetaNetX MNXR104846.
- L-threonine → Acetaldehyde + Glycine in the cytoplasm. Threonine aldolase, encoded by 1284829.3.2744.peg.
- Glycine + H+ + Lipoylprotein → S-Aminomethyldihydrolipoylprotein + CO2 in the cytoplasm. glycine-cleavage complex (EC 1.4.4.2), encoded by HK42_RS25785 or WP_002909092.1. MetaNetX MNXR55549.
- S-Aminomethyldihydrolipoylprotein + 5,6,7,8-Tetrahydrofolate → Dihydrolipolprotein + 5,10-Methylenetetrahydrofolate + Ammonium in the cytoplasm. glycine cleavage complex (EC 2.1.2.10), encoded by (HK42_RS25795 and HK42_RS25790) or HK42_RS01260 or WP_004152007.1. MetaNetX MNXR82977.
- Dihydrolipolprotein + NAD+ → H+ + Lipoylprotein + NADH in the cytoplasm. glycine-cleavage complex (EC 1.8.1.4), encoded by (HK42_RS25790 and HK42_RS25785) or (unknown gene and HK42_RS25790 and unknown gene) or WP_004151782.1. MetaNetX MNXR2572.
- Acetyl-CoA + Glycine → L-2-amino-3-oxobutanoic acid + CoA in the cytoplasm. glycine C-acetyltransferase irreversible, encoded by 1284829.3.4803_4.peg.
- NAD+ + L-threonine → L-2-amino-3-oxobutanoic acid + H+ + NADH in the cytoplasm. L-threonine dehydrogenase (EC 1.1.1.103), encoded by 1284829.3.4804.peg. MetaNetX MNXR69968.
- L-threonine → 2-Oxobutanoate + Ammonium in the cytoplasm. L-Threonine Deaminase (EC 4.3.1.19), encoded by 1284829.3.1160_2.peg or 1284829.3.1626_3.peg. KEGG R00996; MetaNetX MNXR104714.
- H2O + H+ + O-Carbamoyl-L-serine ⇌ CO2 + 2 Ammonium + Pyruvate in the cytoplasm. O-carbamoyl-L-serine ammonia-lyase (decarboxylating; pyruvate-forming), encoded by WP_002915259.1 or WP_004151445.1.
- Pyruvate + L-serine ⇌ L-alanine + 3-hydroxypyruvate in the cytoplasm. serine-pyruvate aminotransferase (EC 2.6.1.51), encoded by HK42_RS21285 and HK42_RS21285. KEGG R00585; MetaNetX MNXR104504.
- H+ + 3-hydroxypyruvate + NADH ⇌ D-glycerate + NAD+ in the cytoplasm. glycerate dehydrogenase (EC 1.1.1.29), encoded by WP_002901726.1 or WP_002901726.1. MetaNetX MNXR2769.
- H+ + 3-hydroxypyruvate + NADPH ⇌ D-glycerate + NADP+ in the cytoplasm. Glycerate dehydrogenase (NADP) (EC 1.1.1.79, 1.1.1.81), encoded by WP_002901726.1 or WP_002901726.1. MetaNetX MNXR3016.
- 3-Phospho-D-glycerate + NAD+ ⇌ 3-phosphonatooxypyruvate(3-) + H+ + NADH in the cytoplasm. 3-Phospho-D-glycerateNAD+ 2-oxidoreductase (EC 1.1.1.95), encoded by 1284829.3.1403.peg or 1284829.3.2799.peg or 1284829.3.337.peg or 1284829.3.338.peg. MetaNetX MNXR4184.
- 3-phosphonatooxypyruvate(3-) + L-glutamate → 2-Oxoglutarate + O-Phospho-L-serine in the cytoplasm. Phosphoserine Transaminase (EC 2.6.1.52), encoded by 1284829.3.4398_2.peg. Rhea 14332; KEGG R04173; MetaNetX MNXR103225.
- H2O + O-Phospho-L-serine → phosphate + L-serine in the cytoplasm. Phosphoserine Phosphatase (L-Serine) (EC 3.1.3.3), encoded by 1284829.3.3484_4.peg or 1284829.3.4420_4.peg or 1284829.3.5266_6.peg. Rhea 21211; KEGG R00582; MetaNetX MNXR103260.
- Hydrogen sulfide + L-serine → L-cysteine + H2O in the cytoplasm. L-Serine hydro-lyase (adding homocysteine), encoded by HK42_RS02345 or WP_004150913.1. MetaNetX MNXR35532.
- L-serine + 5,6,7,8-Tetrahydrofolate → Glycine + H2O + 5,10-Methylenetetrahydrofolate in the cytoplasm. glycine hydroxymethyltransferase, encoded by 1284829.3.5257.peg.
- D-serine → Ammonium + Pyruvate in the cytoplasm. d_Serine deaminase (EC 4.3.1.18), encoded by WP_002923300.1 or HK42_RS24255. MetaNetX MNXR84189.